Path2Models BMID000000141116: Biosynthesis of siderophore group nonribosomal peptides
Organism: Thermotoga neapolitana (strain ATCC 49049 / DSM 4359 / NS-E)
3 reactions and 2 genes.
The model assigns no subsystems; reactions are grouped by the KEGG pathway of their KEGG reaction, so a group may be only a fragment of its pathway. Arrows are two-way because the pipeline did not curate directions.

- H(+) + NADH(2-) + 2,3-dihydroxybenzoate <=> 2,3-dihydroxy-2,3-dihydrobenzoate + NAD(+) in the intracellular. 2,3-dihydro-2,3-dihydroxybenzoate:NAD+ oxidoreductase (EC 1.3.1.28), no gene assigned. KEGG R01505.
- H2O + isochorismate(2-) <=> 2,3-dihydroxy-2,3-dihydrobenzoate + pyruvate in the intracellular. Isochorismate pyruvate-hydrolase (EC 3.3.2.1), encoded by MetaCyc_GJFG_584_MONOMER. KEGG R03037.
- chorismate(2-) <=> isochorismate(2-) in the intracellular. chorismate hydroxymutase (EC 5.4.4.2, 5.4.99.6), encoded by MetaCyc_GJFG_574_MONOMER. KEGG R01717.